tetrapyrrole biosynthesis I (from glutamate) in Brevundimonas naejangsanensis
Subsystem of Brevundimonas-naejangsanensis (paromita98/RECONSTRUCTION-OF-GENOME-SCALE-METABOLIC-MODEL), a genome-scale metabolic model of Brevundimonas naejangsanensis. It holds 3 reactions and 4 genes.

- 2 5-Aminolevulinate → 2 H2O + H+ + Porphobilinogen in the cytosol. 5-aminolevulinate hydro-lyase (adding 5-aminolevulinate and cyclizing; porphobilinogen-forming) (EC 4.2.1.24), encoded by NZ_CP032707_1_2957800_2958774.
- H2O + 4 Porphobilinogen → 4 NH3 + Hydroxymethylbilane in the cytosol. porphobilinogen:(4-[2-carboxyethyl]-3-[carboxymethyl]pyrrol-2-yl)methyltransferase (hydrolysing) (EC 2.5.1.61, 4.3.1.8), encoded by NZ_CP032707_1_1154721_1153798.
- ATP + L-Glutamate + tRNA-Glu → PPi + H+ + AMP + L-Glutamyl-tRNA-Glu in the cytosol. L-Glutamate:tRNA(Glu) ligase (AMP-forming) (EC 6.1.1.17), encoded by NZ_CP032707_1_2711141_2709813 or NZ_CP032707_1_2913011_2914399.

Genes: NZ_CP032707_1_2957800_2958774, NZ_CP032707_1_1154721_1153798, NZ_CP032707_1_2711141_2709813, NZ_CP032707_1_2913011_2914399